Glutathione metabolism in an organism or community that the file does not name
Subsystem of Model Exported from COBRA Toolbox (emilpaulitz/PCM), a genome-scale metabolic model of an organism or community that the file does not name. It holds 7 reactions and 18 genes.

- Nicotinamide adenine dinucleotide phosphate + Isocitrate ⇌ Nicotinamide adenine dinucleotide phosphate - reduced + CO2, carbon dioxide + alpha-Ketoglutarate, 2-Oxoglutarate in the chloroplast. Isocitrate:NADP+ oxidoreductase (decarboxylating) (EC 1.1.1.42), encoded by lcl_JACEGQ020000001.1_prot_KAH8519198.1_1165 or lcl_JACEGQ020000001.1_prot_KAH8519199.1_1166 or lcl_JACEGQ020000001.1_prot_KAH8519200.1_1167 or lcl_JACEGQ020000008.1_prot_KAH8501252.1_1672 or lcl_JACEGQ020000008.1_prot_KAH8501253.1_1673 or lcl_JACEGQ020000010.1_prot_KAH8496746.1_1838 or lcl_JACEGQ020000010.1_prot_KAH8496747.1_1840 or lcl_JACEGQ020000017.1_prot_KAH8483058.1_136.
- 2 H2O, water + Adenosine 5-triphosphate + 5-Oxoproline → Adenosine 5-diphosphate + Orthophosphate + Glutamate + 2 H+, proton in the chloroplast. 5-oxo-L-proline amidohydrolase (ATP-hydrolysing) (EC 3.5.2.9), encoded by Potri.017G124400 or Potri.004G091000. Evidence and GPR from Uniprot or BRENDA
- Adenosine 5-triphosphate + Glutamate + Cysteine → Adenosine 5-diphosphate + Orthophosphate + gamma-L-Glutamyl-L-cysteine in the chloroplast. L-glutamate:L-cysteine gamma-ligase (ADP-forming) (EC 6.3.2.2), encoded by H0E87_002836 or H0E87_006634 or lcl_JACEGQ020000003.1_prot_KAH8513440.1_1125.
- Adenosine 5-triphosphate + Glycine + gamma-L-Glutamyl-L-cysteine → Adenosine 5-diphosphate + Orthophosphate + Glutathione + 2 H+, proton in the chloroplast. gamma-L-glutamyl-L-cysteine:glycine ligase (ADP-forming) (EC 6.3.2.3), encoded by H0E87_023205. Imported from aragem model, gpr from Uniprot
- H2O, water + Glutathione → Glutamate + Cys-Gly in the chloroplast. glutathione gamma-glutamylaminopeptidase (EC 3.4.19.13), encoded by unknown gene. Evidence and GPR from Uniprot or BRENDA
- H2O, water + Cys-Gly → Glycine + Cysteine in the chloroplast. L-cysteinylglycine dipeptidase (EC 3.4.11.1, 3.4.11.2, 3.4.11.23, 3.4.13.-), encoded by H0E87_002855 or H0E87_012323 or H0E87_029360. Imported from aragem model, gpr from Uniprot
- Nicotinamide adenine dinucleotide phosphate - reduced + H+, proton + Glutathione disulfide → Nicotinamide adenine dinucleotide phosphate + 2 Glutathione in the chloroplast. glutathione:NADP+ oxidoreductase (EC 1.8.1.7), encoded by H0E87_026101.